PHAs Metabolism in Parabacteroides goldsteinii DSM 19448 WAL 12034
Subsystem of EMBL GEMs Parabacteroides goldsteinii DSM 19448 WAL 12034, a genome-scale metabolic model of Parabacteroides goldsteinii DSM 19448 WAL 12034. It holds 6 reactions and 1 gene.
The model file names no subsystems; reactions are grouped by the subsystem or pathway that their identifiers have in BiGG, VMH, KEGG or MetaCyc, so a group may be only a fragment of its pathway.

reaction | equation | compartment | EC | gene rule | PMID
3 Hydroxyacyl ACPCoA Transacylase | (R)-3-Hydroxydodecanoyl-[acyl-carrier protein] + CoA <=> Acyl carrier protein + (R)-3-Hydroxydodecanoyl-CoA | cytosol | - | - | -
3 Hydroxyacyl ACPCoA Transacylase | (R)-3-Hydroxytetradecanoyl-[acyl-carrier protein] + CoA <=> Acyl carrier protein + (R)-3-hydroxytetradecanoyl-coa | cytosol | - | - | -
3 Hydroxyacyl ACPCoA Transacylase | (R)-3-Hydroxyhexanoyl-[acyl-carrier protein] + CoA <=> Acyl carrier protein + (R)-Hydroxyhexanoyl-CoA | cytosol | - | - | -
3R  3 Hydroxyacyl CoANADP oxidoreductase | 3-Oxohexanoyl-CoA + H+ + NADPH <=> NADP+ + (R)-Hydroxyhexanoyl-CoA | cytosol | 1.1.1.36 | fabG [WP_082207548_1] | -
3R  3 Hydroxyacyl CoANADP oxidoreductase | 3-Oxotetradecanoyl-CoA + H+ + NADPH <=> NADP+ + (R)-3-hydroxytetradecanoyl-coa | cytosol | 1.1.1.36 | fabG [WP_082207548_1] | -
R  Hydroxyacyl CoANADP oxidoreductase | 3-Oxododecanoyl-CoA + H+ + NADPH <=> NADP+ + (R)-3-Hydroxydodecanoyl-CoA | cytosol | - | fabG [WP_082207548_1] | -